Valine, leucine and isoleucine biosynthesis in Aspergillus
Subsystem of OtherAsp_10_50_loc (panAsp-GEM), a genome-scale metabolic model of Aspergillus. It holds 6 reactions and 2 genes.

1. pyruvate:pyruvate acetaldehydetransferase (decarboxylating); (R00226), EC 2.2.1.6
   CO2 + (S)-2-Acetolactate <=> 2 Pyruvate  (cytoplasm)
   Genes: cluster_6221
   Note: Included by getKEGGModelForOrganism (using HMMs)

2. pyruvate:2-oxobutanoate acetaldehydetransferase (decarboxylating) (R08648), EC 2.2.1.6
   Pyruvate + 2-Oxobutanoate <=> CO2 + (S)-2-Aceto-2-hydroxybutanoate  (cytoplasm)
   Genes: cluster_6221
   Note: Included by getKEGGModelForOrganism (using HMMs)

3. 2-Oxo-4-methyl-3-carboxypentanoate decarboxylation (R01652), EC 1.1.1.85
   CO2 + 4-Methyl-2-oxopentanoate <=> (2S)-2-Isopropyl-3-oxosuccinate  (cytoplasm)
   Note: Included by getKEGGModelForOrganism (using HMMs). Spontaneous reaction

4. L-Leucine:2-oxoglutarate aminotransferase (R01090_Peroxisome), EC 2.6.1.6, 2.6.1.42, 2.6.1.67
   2-Oxoglutarate + L-Leucine <=> L-Glutamate + 4-Methyl-2-oxopentanoate  (peroxisome)
   Genes: cluster_11166
   Note: Included by getKEGGModelForOrganism (using HMMs)

5. L-Valine:2-oxoglutarate aminotransferase (R01214_Peroxisome), EC 2.6.1.6, 2.6.1.42
   2-Oxoglutarate + L-Valine <=> L-Glutamate + 3-Methyl-2-oxobutanoic acid  (peroxisome)
   Genes: cluster_11166
   Note: Included by getKEGGModelForOrganism (using HMMs)

6. L-Isoleucine:2-oxoglutarate aminotransferase (R02199_Peroxisome), EC 2.6.1.42
   2-Oxoglutarate + L-Isoleucine <=> L-Glutamate + (S)-3-Methyl-2-oxopentanoic acid  (peroxisome)
   Genes: cluster_11166
   Note: Included by getKEGGModelForOrganism (using HMMs)

Genes: cluster_6221, cluster_11166